A KEGG organism pathway
Organism: Thauera sinica (Prokaryotes > Bacteria > Betaproteobacteria > Thauera)
The steps and any description are KEGG's general ones. This genome's genes are matched to them by orthology.

## Reaction sequence 1
(1) ADP => dADP. dADP + Thioredoxin disulfide + H2O <=> Thioredoxin + ADP (R02017, EC 1.17.4.1). Catalysed by ribonucleoside-diphosphate reductase alpha chain: CCZ27_12630, CCZ27_15845; ribonucleoside-diphosphate reductase beta chain: CCZ27_15850.
(2) dADP <=> dATP. ATP + dADP <=> ADP + dATP (R01137, EC 2.7.4.6). Catalysed by nucleoside-diphosphate kinase: CCZ27_02205.
(3) New starting compound: GDP => dGDP. dGDP + Thioredoxin disulfide + H2O <=> GDP + Thioredoxin (R02019, EC 1.17.4.1). Catalysed by ribonucleoside-diphosphate reductase alpha chain: CCZ27_12630, CCZ27_15845; ribonucleoside-diphosphate reductase beta chain: CCZ27_15850.
(4) dGDP <=> dGTP. ATP + dGDP <=> ADP + dGTP (R01857, EC 2.7.4.6). Catalysed by nucleoside-diphosphate kinase: CCZ27_02205.
(5) New starting compound: CDP => dCDP. dCDP + Thioredoxin disulfide + H2O <=> Thioredoxin + CDP (R02024, EC 1.17.4.1). Catalysed by ribonucleoside-diphosphate reductase alpha chain: CCZ27_12630, CCZ27_15845; ribonucleoside-diphosphate reductase beta chain: CCZ27_15850.
(6) dCDP <=> dCTP. ATP + dCDP <=> ADP + dCTP (R02326, EC 2.7.4.6). Catalysed by nucleoside-diphosphate kinase: CCZ27_02205.
(7) New starting compound: UDP <=> dUDP. dUDP + Thioredoxin disulfide + H2O <=> Thioredoxin + UDP (R02018, EC 1.17.4.1). Catalysed by ribonucleoside-diphosphate reductase alpha chain: CCZ27_12630, CCZ27_15845; ribonucleoside-diphosphate reductase beta chain: CCZ27_15850.
(8) dUDP <=> dUTP. ATP + dUDP <=> ADP + dUTP (R02331, EC 2.7.4.6). Catalysed by nucleoside-diphosphate kinase: CCZ27_02205.

## Reaction sequence 2
(1) UDP <=> dUDP. Reaction R02018 (CCZ27_12630, CCZ27_15845, CCZ27_15850), as in step 7 of reaction sequence 1.
(2) dUDP <=> dUTP. Reaction R02331 (CCZ27_02205), as in step 8 of reaction sequence 1.
(3) dUTP => dUMP. dUTP + H2O <=> dUMP + Diphosphate (R02100, EC 3.6.1.23). Catalysed by dUTP diphosphatase: CCZ27_13030.
(4) dUMP => dTMP. dUMP + 5,10-Methylenetetrahydrofolate <=> Dihydrofolate + dTMP (R02101, EC 2.1.1.45). Catalysed by thymidylate synthase: CCZ27_03130.
(5) dTMP => dTDP. ATP + dTMP <=> ADP + dTDP (R02094, EC 2.7.4.9). Catalysed by dTMP kinase: CCZ27_08075.
(6) dTDP <=> dTTP. ATP + dTDP <=> ADP + dTTP (R02093, EC 2.7.4.6). Catalysed by nucleoside-diphosphate kinase: CCZ27_02205.

## Reaction sequence 3
(1) IMP => Xanthosine 5'-phosphate. IMP + NAD+ + H2O <=> Xanthosine 5'-phosphate + NADH + H+ (R01130, EC 1.1.1.205). Catalysed by IMP dehydrogenase: CCZ27_10960.
(2) Xanthosine 5'-phosphate => GMP. ATP + Xanthosine 5'-phosphate + Ammonia <=> AMP + Diphosphate + GMP (R01230, EC 6.3.5.2). Catalysed by GMP synthase (glutamine-hydrolysing): CCZ27_10955. Alternatively: ATP + Xanthosine 5'-phosphate + L-Glutamine + H2O <=> AMP + Diphosphate + GMP + L-Glutamate (R01231, EC 6.3.5.2). Catalysed by GMP synthase (glutamine-hydrolysing): CCZ27_10955.
(3) GMP <=> GDP. ATP + GMP <=> ADP + GDP (R00332, EC 2.7.4.8). Catalysed by guanylate kinase: CCZ27_19115.
(4) GDP <=> GTP. ATP + GDP <=> ADP + GTP (R00330, EC 2.7.4.6). Catalysed by nucleoside-diphosphate kinase: CCZ27_02205.

## Reaction sequence 4
(1) UMP <=> UDP. ATP + UMP <=> ADP + UDP (R00158, EC 2.7.4.22). Catalysed by uridylate kinase: CCZ27_08540.
(2) UDP <=> UTP. ATP + UDP <=> ADP + UTP (R00156, EC 2.7.4.6). Catalysed by nucleoside-diphosphate kinase: CCZ27_02205.
(3) UTP => CTP. ATP + UTP + Ammonia <=> ADP + Orthophosphate + CTP (R00571, EC 6.3.4.2). Catalysed by CTP synthase: pyrG (CCZ27_05970). Alternatively: ATP + UTP + L-Glutamine + H2O <=> ADP + Orthophosphate + CTP + L-Glutamate (R00573, EC 6.3.4.2). Catalysed by CTP synthase: pyrG.
(4) CTP <=> CDP. ATP + CDP <=> ADP + CTP (R00570, EC 2.7.4.6). Catalysed by nucleoside-diphosphate kinase: CCZ27_02205.

## Reaction sequence 5
(1) IMP => N6-(1,2-Dicarboxyethyl)-AMP. GTP + IMP + L-Aspartate <=> GDP + Orthophosphate + N6-(1,2-Dicarboxyethyl)-AMP (R01135, EC 6.3.4.4). Catalysed by adenylosuccinate synthase: CCZ27_02280.
(2) N6-(1,2-Dicarboxyethyl)-AMP => AMP. N6-(1,2-Dicarboxyethyl)-AMP <=> Fumarate + AMP (R01083, EC 4.3.2.2). Catalysed by adenylosuccinate lyase: CCZ27_02075.
(3) AMP <=> ADP. ATP + AMP <=> 2 ADP (R00127, EC 2.7.4.3). Catalysed by adenylate kinase: CCZ27_12085.
(4) ADP <=> ATP. ATP + NDP <=> ADP + Nucleoside triphosphate (R00331, EC 2.7.4.6). Catalysed by nucleoside-diphosphate kinase: CCZ27_02205.

## Reaction sequence 6 (genes listed for only part of it)
(1) AMP => IMP. Reaction R00181. No gene is listed for this step.
(2) IMP => Inosine. IMP + H2O <=> Inosine + Orthophosphate (R01126, EC 3.1.3.5). Catalysed by 5'/3'-nucleotidase: CCZ27_04895; 5'-nucleotidase / UDP-sugar diphosphatase: CCZ27_11650.
(3) From the substrate of step 1: AMP => Adenosine. AMP + H2O <=> Adenosine + Orthophosphate (R00183, EC 3.1.3.5). Catalysed by 5'/3'-nucleotidase: CCZ27_04895; 5'-nucleotidase / UDP-sugar diphosphatase: CCZ27_11650.
(4) Adenosine => Inosine. Adenosine + H2O <=> Inosine + Ammonia (R01560, EC 3.5.4.4). Catalysed by purine-nucleoside/S-methyl-5'-thioadenosine phosphorylase / adenosine deaminase: CCZ27_04105.
(5) Inosine <=> Hypoxanthine. Inosine + Orthophosphate <=> Hypoxanthine + alpha-D-Ribose 1-phosphate (R01863, EC 2.4.2.1). Catalysed by purine-nucleoside/S-methyl-5'-thioadenosine phosphorylase / adenosine deaminase: CCZ27_04105; purine/pyrimidine-nucleoside phosphorylase: CCZ27_11140.
(6) Hypoxanthine => Xanthine. Reaction R01768 or R01769. No gene is listed for this step.
(7) Xanthine => Urate. Reaction R02103 or R02107. No gene is listed for this step.

## Reaction sequence 7 (genes listed for only part of it)
(1) GMP => Guanosine. GMP + H2O <=> Guanosine + Orthophosphate (R01227, EC 3.1.3.5). Catalysed by 5'/3'-nucleotidase: CCZ27_04895; 5'-nucleotidase / UDP-sugar diphosphatase: CCZ27_11650.
(2) Guanosine <=> Guanine. Guanosine + Orthophosphate <=> Guanine + alpha-D-Ribose 1-phosphate (R02147, EC 2.4.2.1). Catalysed by purine-nucleoside/S-methyl-5'-thioadenosine phosphorylase / adenosine deaminase: CCZ27_04105; purine/pyrimidine-nucleoside phosphorylase: CCZ27_11140.
(3) Guanine => Xanthine. Guanine + H2O <=> Xanthine + Ammonia (R01676, EC 3.5.4.3). Catalysed by guanine deaminase: guaD (CCZ27_06895).
(4) Xanthine => Urate. Reaction R02103 or R02107. No gene is listed for this step.

## Further reactions
* AMP => Adenine. AMP + H2O <=> Adenine + D-Ribose 5-phosphate (R00182, EC 3.2.2.4). Catalysed by AMP nucleosidase: CCZ27_20965.
* Adenine => Hypoxanthine. Adenine + H2O <=> Hypoxanthine + Ammonia (R01244, EC 3.5.4.2). Catalysed by adenine deaminase: CCZ27_21550.
* Hypoxanthine => IMP. IMP + Diphosphate <=> Hypoxanthine + 5-Phospho-alpha-D-ribose 1-diphosphate (R01132, EC 2.4.2.8). Catalysed by hypoxanthine phosphoribosyltransferase: CCZ27_17025.
* dGTP => Deoxyguanosine. dGTP + H2O <=> Deoxyguanosine + Triphosphate (R01856, EC 3.1.5.1). Catalysed by dGTPase: CCZ27_16090.
* dGMP => Deoxyguanosine. dGMP + H2O <=> Deoxyguanosine + Orthophosphate (R01968, EC 3.1.3.5). Catalysed by 5'/3'-nucleotidase: CCZ27_04895; 5'-nucleotidase / UDP-sugar diphosphatase: CCZ27_11650.
* Guanine => GMP. GMP + Diphosphate <=> Guanine + 5-Phospho-alpha-D-ribose 1-diphosphate (R01229, EC 2.4.2.8). Catalysed by hypoxanthine phosphoribosyltransferase: CCZ27_17025.
* dGMP <=> dGDP. ATP + dGMP <=> ADP + dGDP (R02090, EC 2.7.4.8). Catalysed by guanylate kinase: CCZ27_19115.
* Uracil => UMP. UMP + Diphosphate <=> Uracil + 5-Phospho-alpha-D-ribose 1-diphosphate (R00966, EC 2.4.2.9). Catalysed by pyrimidine operon attenuation protein / uracil phosphoribosyltransferase: CCZ27_02435, CCZ27_22285.
* UMP => Uridine. UMP + H2O <=> Uridine + Orthophosphate (R00963, EC 3.1.3.5). Catalysed by 5'/3'-nucleotidase: CCZ27_04895; 5'-nucleotidase / UDP-sugar diphosphatase: CCZ27_11650.
* Uridine <=> Uracil. Uridine + Orthophosphate <=> Uracil + alpha-D-Ribose 1-phosphate (R01876, EC 2.4.2.2). Catalysed by purine/pyrimidine-nucleoside phosphorylase: CCZ27_11140.
* CMP => Cytidine. CMP + H2O <=> Cytidine + Orthophosphate (R00511, EC 3.1.3.5). Catalysed by 5'/3'-nucleotidase: CCZ27_04895; 5'-nucleotidase / UDP-sugar diphosphatase: CCZ27_11650.
* Cytidine => Uridine. Cytidine + H2O <=> Uridine + Ammonia (R01878, EC 3.5.4.5). Catalysed by cytidine deaminase: CCZ27_16925.
* Cytidine <=> Cytosine. Cytidine + Orthophosphate <=> Cytosine + alpha-D-Ribose 1-phosphate (R02296, EC 2.4.2.2). Catalysed by purine/pyrimidine-nucleoside phosphorylase: CCZ27_11140.
* dUMP => dUDP. ATP + dUMP <=> ADP + dUDP (R02098, EC 2.7.4.9). Catalysed by dTMP kinase: CCZ27_08075.
* dUMP => Deoxyuridine. dUMP + H2O <=> Deoxyuridine + Orthophosphate (R02102, EC 3.1.3.5). Catalysed by 5'/3'-nucleotidase: CCZ27_04895; 5'-nucleotidase / UDP-sugar diphosphatase: CCZ27_11650.
* dCMP => Deoxycytidine. dCMP + H2O <=> Deoxycytidine + Orthophosphate (R01664, EC 3.1.3.5). Catalysed by 5'/3'-nucleotidase: CCZ27_04895; 5'-nucleotidase / UDP-sugar diphosphatase: CCZ27_11650.
* Deoxycytidine => Deoxyuridine. Deoxycytidine + H2O <=> Deoxyuridine + Ammonia (R02485, EC 3.5.4.5). Catalysed by cytidine deaminase: CCZ27_16925.
* dCTP => dUTP. dCTP + H2O <=> dUTP + Ammonia (R02325, EC 3.5.4.13). Catalysed by dCTP deaminase: CCZ27_03115.
* dTMP => Thymidine. dTMP + H2O <=> Thymidine + Orthophosphate (R01569, EC 3.1.3.5). Catalysed by 5'/3'-nucleotidase: CCZ27_04895; 5'-nucleotidase / UDP-sugar diphosphatase: CCZ27_11650.
* Thymidine <=> Thymine. Thymidine + Orthophosphate <=> Thymine + 2-Deoxy-D-ribose 1-phosphate (R01570, EC 2.4.2.2, 2.4.2.4). Catalysed by thymidine phosphorylase: CCZ27_15265; purine/pyrimidine-nucleoside phosphorylase: CCZ27_11140.
* dTTP => dTMP. dTTP + H2O <=> dTMP + Diphosphate (R11323, EC 3.6.1.-). Catalysed by nucleoside triphosphate pyrophosphatase: CCZ27_21835.
* Adenosine <=> AMP. ATP + Adenosine <=> ADP + AMP (R00185, EC 2.7.1.20). Catalysed by adenosine kinase: CCZ27_01855.
* Adenosine <=> Adenine. Adenosine + Orthophosphate <=> Adenine + alpha-D-Ribose 1-phosphate (R01561, EC 2.4.2.1). Catalysed by purine-nucleoside/S-methyl-5'-thioadenosine phosphorylase / adenosine deaminase: CCZ27_04105; purine/pyrimidine-nucleoside phosphorylase: CCZ27_11140.
* Xanthine => Xanthosine 5'-phosphate. Xanthosine 5'-phosphate + Diphosphate <=> Xanthine + 5-Phospho-alpha-D-ribose 1-diphosphate (R02142, EC 2.4.2.8). Catalysed by hypoxanthine phosphoribosyltransferase: CCZ27_17025.
* Xanthosine 5'-phosphate => Xanthosine. Xanthosine 5'-phosphate + H2O <=> Xanthosine + Orthophosphate (R02719, EC 3.1.3.5). Catalysed by 5'/3'-nucleotidase: CCZ27_04895; 5'-nucleotidase / UDP-sugar diphosphatase: CCZ27_11650.
* Xanthosine <=> Xanthine. Xanthosine + Orthophosphate <=> Xanthine + alpha-D-Ribose 1-phosphate (R02297, EC 2.4.2.1). Catalysed by purine/pyrimidine-nucleoside phosphorylase: CCZ27_11140.
* ATP => dATP. ATP + Formate <=> dATP + CO2 + H2O (R11634, EC 1.1.98.6). Catalysed by ribonucleoside-triphosphate reductase (formate): CCZ27_07455.
* GTP => dGTP. GTP + Formate <=> dGTP + CO2 + H2O (R11633, EC 1.1.98.6). Catalysed by ribonucleoside-triphosphate reductase (formate): CCZ27_07455.
* UTP => UMP. UTP + H2O <=> UMP + Diphosphate (R00662, EC 3.6.1.-). Catalysed by nucleoside triphosphate pyrophosphatase: CCZ27_21835; UTP pyrophosphatase: CCZ27_00495.
* UTP => dUTP. UTP + Formate <=> dUTP + CO2 + H2O (R11635, EC 1.1.98.6). Catalysed by ribonucleoside-triphosphate reductase (formate): CCZ27_07455.
* CTP => CMP. CTP + H2O <=> CMP + Diphosphate (R00515, EC 3.6.1.-). Catalysed by nucleoside triphosphate pyrophosphatase: CCZ27_21835.
* CTP => dCTP. CTP + Formate <=> dCTP + CO2 + H2O (R11636, EC 1.1.98.6). Catalysed by ribonucleoside-triphosphate reductase (formate): CCZ27_07455.
* XTP => Xanthosine 5'-phosphate. XTP + H2O <=> Xanthosine 5'-phosphate + Diphosphate (R02720, EC 3.6.1.66). Catalysed by XTP/dITP diphosphohydrolase: rdgB (CCZ27_19745).
* dIDP <=> dITP. ATP + dIDP <=> ADP + dITP (R03530, EC 2.7.4.6). Catalysed by nucleoside-diphosphate kinase: CCZ27_02205.
* dITP => 2'-Deoxyinosine 5'-phosphate. dITP + H2O <=> 2'-Deoxyinosine 5'-phosphate + Diphosphate (R03531, EC 3.6.1.66). Catalysed by XTP/dITP diphosphohydrolase: rdgB.
* 2'-Deoxyinosine 5'-phosphate => Deoxyinosine. 2'-Deoxyinosine 5'-phosphate + H2O <=> Deoxyinosine + Orthophosphate (R12958, EC 3.1.3.5). Catalysed by 5'/3'-nucleotidase: CCZ27_04895; 5'-nucleotidase / UDP-sugar diphosphatase: CCZ27_11650.
* IDP <=> ITP. ATP + IDP <=> ADP + ITP (R00722, EC 2.7.4.6). Catalysed by nucleoside-diphosphate kinase: CCZ27_02205.
* dAMP <=> dADP. ATP + dAMP <=> ADP + dADP (R01547, EC 2.7.4.3). Catalysed by adenylate kinase: CCZ27_12085.
* dAMP => Deoxyadenosine. dAMP + H2O <=> Deoxyadenosine + Orthophosphate (R02088, EC 3.1.3.5). Catalysed by 5'/3'-nucleotidase: CCZ27_04895; 5'-nucleotidase / UDP-sugar diphosphatase: CCZ27_11650.

Name of this pathway: Nucleotide metabolism - Thauera sinica
KEGG pathway thk01232
Class: Pathway map

## Modules complete in this genome
* Adenine ribonucleotide biosynthesis, IMP => ADP,ATP (M00049)
* Guanine ribonucleotide biosynthesis, IMP => GDP,GTP (M00050)
* Pyrimidine ribonucleotide biosynthesis, UMP => UDP/UTP,CDP/CTP (M00052)
* Deoxyribonucleotide biosynthesis, ADP/GDP/CDP/UDP => dATP/dGTP/dCTP/dUTP (M00053)
* Pyrimidine deoxyribonucleotide biosynthesis, UDP => dTTP (M00938)
